Nitrogen cycle - Nicotiana tabacum (common tobacco)
KEGG pathway nta01310
Organism: Nicotiana tabacum (common tobacco) (Eukaryotes > Plants > Eudicots > Nightshade family)
Genes are placed on KEGG's reference pathway by orthology. The organism may not use every step.
Class: Pathway map

This map is essentially the same as map00910 Nitrogen metabolism, but an emphasis here is how chemical compounds are transformed as a biogeochemical cycle and how different microorganisms are involved in specific transformation processes represented by KEGG module M numbers. They include: nitrogen fixation of converting atmospheric nitrogen to ammonia by diazotrophs, such as Rhizobium and Klebsiella, nitrification or oxidation of ammonia to nitrite and nitrate by denitrifying bacteria, such as Nitrosospira, denitrification or reduction of nitrate ultimately to molecular nitrogen by denitrifying bacteria, such as Pseudomonas, dissimilatory nitrate reduction from nitrate to ammonia by many bacteria including Enterobacteria, and annamox or anaerobic ammonium oxidation for conversion of nitrite and ammonium ion directly to molecular nitrogen by certain Planctomycetota. In the nitrogen cycle, eukaryotes are involved only in the energy-consuming assimilatory nitrate reduction. More details of organism groups responsible for each transformation step can be viewed from Taxonomy mapping.

Assimilatory nitrate reduction, nitrate => ammonia (module M00531, complete in this genome)
(1) Nitrate => Nitrite. Nitrite + NAD+ + H2O <=> Nitrate + NADH + H+ (R00794, EC 1.7.1.1, 1.7.1.2). Catalysed by nitrate reductase (NAD(P)H): NIA2 (107785409), 107820848, NIA1 (107823732). Alternatively: Nitrite + NADP+ + H2O <=> Nitrate + NADPH + H+ (R00796, EC 1.7.1.2, 1.7.1.3). Catalysed by nitrate reductase (NAD(P)H): NIA2, 107820848, NIA1.
(2) Nitrite => Ammonia. Ammonia + 2 H2O + 6 Oxidized ferredoxin <=> Nitrite + 6 Reduced ferredoxin + 6 H+ (R00790, EC 1.7.7.1). Catalysed by ferredoxin-nitrite reductase: 107764462, nii4 (107765655), nii2 (107767028), nir-1 (107798816).

Modules complete in this genome
Assimilatory nitrate reduction, nitrate => ammonia (M00531)
